One subsystem of 1354.41 (emmamglass/PATHGENN), a genome-scale metabolic model of Enterococcus hirae: 8 reactions and 11 genes.
The model file names no subsystems; reactions are grouped by the subsystem or pathway that their identifiers have in BiGG, VMH, KEGG or MetaCyc, so a group may be only a fragment of its pathway.
Gene identifiers with a prefix, such as dau:Daud_2046, appear to be sequence matches in KEGG and can belong to other species.

1. 5'-deoxy-5-fluorocytidine aminohydrolase, EC 3.5.4.5
   5'-Deoxy-5-fluorocytidine + H2O + H+ <-> Doxifluridine + NH3  (cytosol)
   Genes: dau:Daud_2046 or sagp:V193_04415 or ehr:EHR_04695

2. 6-Methylthiopurine 5'-Monophosphate Ribonucleotide:Diphosphate Phospho-D-Ribosyltransferase, EC 2.4.2.8
   6-Methylmercaptopurine + PRPP <-> 6-Methylthioinosine-5'-monophosphate + PPi + H+  (cytosol)
   Genes: ehr:EHR_05800

3. 6-Thioinosine 5'-Monophosphate:Diphosphate Phospho-D-Ribosyltransferase, EC 2.4.2.8
   Mercaptopurine + PRPP <-> 6-Thioinosine 5'-monophosphate + PPi + H+  (cytosol)
   Genes: ehr:EHR_05800

4. 6-thioinosine 5'-monophosphate:NAD+ oxidoreductase, EC 1.1.1.205
   6-Thioinosine 5'-monophosphate + H2O + NAD <-> 6-Thioxanthine 5'-monophosphate + NADH + H+  (cytosol)
   Genes: mla:Mlab_1382 or ton:TON_1884 or ehr:EHR_04990

5. 6-Thioxanthine 5'-Monophosphate:L-Glutamine Amido-Ligase (Amp-Forming), EC 6.3.5.2
   H2O + ATP + L-Glutamine + 6-Thioxanthine 5'-monophosphate <-> 6-Thioguanosine monophosphate + PPi + AMP + L-Glutamate + 3 H+  (cytosol)
   Genes: ehr:EHR_04745 or lsz:JCM16776_0247

6. 6-Thioguanosine Monophosphate:Diphosphate Phospho-D-Ribosyltransferase, EC 2.4.2.8
   Thioguanine + PRPP <-> 6-Thioguanosine monophosphate + PPi + H+  (cytosol)
   Genes: ehr:EHR_05800

7. ATP:5-fluorodeoxyuridine 5'-phosphotransferase, EC 2.7.1.21
   Floxuridine + ATP <-> 5-Fluorodeoxyuridine monophosphate + ADP + H+  (cytosol)
   Genes: ehr:EHR_01990

8. ATP:5-fluorouridine 5'-phosphotransferase, EC 2.7.1.48
   5-Fluorouridine + ATP <-> 5-Fluorouridine monophosphate + ADP + H+  (cytosol)
   Genes: ehr:EHR_03945

Subsystem: Drug metabolism - other enzymes